ectocyc (bioasp/meneco): Pyrimidine metabolism
Organism: an organism or community that the file does not name
5 reactions.
The model file names no subsystems; reactions are grouped by the subsystem or pathway that their identifiers have in BiGG, VMH, KEGG or MetaCyc, so a group may be only a fragment of its pathway.

1. ATP:nucleoside-diphosphate phosphatransferase (NUCLEOSIDE-DIP-KIN-RXN)
   a ribonucleoside diphosphate: + ATP: C10H12N5O13P3 ⇌ a ribonucleoside triphosphate: + ADP: C10H12N5O10P2  (CCO-CYTOSOL)

2. UTP diphosphohydrolase (RXN-12196)
   H2O: H2O + UTP: C9H11N2O15P3 → H+: H + phosphate: HO4P + UDP: C9H11N2O12P2  (CCO-CYTOSOL)

3. UDP diphosphohydrolase (RXN-12197)
   UDP: C9H11N2O12P2 + H2O: H2O → phosphate: HO4P + uridine-5'-phosphate: C9H11N2O9P + H+: H  (CCO-CYTOSOL)

4. ATP:CMP phosphotransferase (CMPKI-RXN)
   ATP: C10H12N5O13P3 + CMP: C9H12N3O8P → ADP: C10H12N5O10P2 + CDP: C9H12N3O11P2  (CCO-CYTOSOL)

5. CDP diphosphohydrolase (RXN-12198)
   CDP: C9H12N3O11P2 + H2O: H2O → phosphate: HO4P + CMP: C9H12N3O8P + H+: H  (CCO-CYTOSOL)